One subsystem of 155322.0 (lanl/friendlyNets), a genome-scale metabolic model of Bacillus toyonensis: 3 reactions.
The model file names no subsystems; reactions are grouped by the subsystem or pathway that their identifiers have in BiGG, VMH, KEGG or MetaCyc, so a group may be only a fragment of its pathway.

1. RXN-9277, EC 1.14.13.-
   NADPH + O2 + H+ + 3-Octaprenyl-4-hydroxybenzoate → 3,4-dihydroxy-5-all-trans-octaprenylbenzoate + H2O + NADP  (cytosol)

2. 3-octaprenyl-4,5-dihydroxybenzoate methyltransferase, EC 2.1.1.114
   S-Adenosyl-L-methionine + 3,4-dihydroxy-5-all-trans-octaprenylbenzoate → S-Adenosyl-homocysteine + H+ + 3-(3,7,11,15,19,23-octamethyltetracosa-2,6,10,14,18,22-hexaenyl) -4-hydroxy-5-methoxy-benzoic acid  (cytosol)

3. RXN-9283, EC 4.1.1.-
   3-(3,7,11,15,19,23-octamethyltetracosa-2,6,10,14,18,22-hexaenyl) -4-hydroxy-5-methoxy-benzoic acid + H+ → CO2 + 2-Octaprenyl-6-methoxyphenol  (cytosol)

Subsystem: ubiquinol-8 biosynthesis (eukaryotic)